One subsystem of AGORA2 Salmonella enterica subsp enterica serovar Enteritidis str CDC 2010K 1455, a genome-scale metabolic model of Salmonella enterica subsp enterica serovar Enteritidis str CDC 2010K 1455, version 2.01: 24 reactions and 33 genes.

1. aldehyde dehydrogenase (aminoacetaldehyde, nad[c]), EC 1.2.1.3
   Aminoacetaldehyde + H2O + NAD+ ⇌ Glycine + 2 H+ + NADH  (cytosol)
   Genes: SEEE1455_RS35030

2. 2-Oxogluterate synthase, EC 1.2.4.2, 1.8.1.4, 2.3.1.61
   CO2 + NADH + Succinyl-CoA → 2-Oxoglutarate + CoA + NAD+  (cytosol)
   Genes: SEEE1455_RS24885 or SEEE1455_RS24880

3. alcohol dehydrogenase (glycerol), EC 1.1.1.1
   D-Glyceraldehyde + H+ + NADH ⇌ Glycerol + NAD+  (cytosol)
   Genes: SEEE1455_RS28895 or SEEE1455_RS30245 or SEEE1455_RS27900

4. Lactaldehyde Dehydrogenase, EC 1.2.1.22
   H2O + (S)-lactaldehyde + NAD+ → 2 H+ + L-lactate + NADH  (cytosol)
   Genes: SEEE1455_RS29015 or SEEE1455_RS43305

5. L-Lactate dehydrogenase, irreversible
   2 Ferricytochrome c + L-lactate → 2 Ferrocytochrome C + 2 H+ + Pyruvate  (cytosol)
   Genes: SEEE1455_RS38095

6. D-Lactate Dehydrogenase, EC 1.1.1.28
   D-lactate + NAD+ ⇌ H+ + NADH + Pyruvate  (cytosol)
   Genes: SEEE1455_RS38450 or SEEE1455_RS28300

7. pyruvate formate lyase, EC 2.3.1.54
   CoA + Pyruvate → Acetyl-CoA + Formate  (cytosol)
   Genes: (SEEE1455_RS34475 or SEEE1455_RS40410 or SEEE1455_RS42945 or SEEE1455_RS31890) or (SEEE1455_RS42940 or SEEE1455_RS31895 or SEEE1455_RS40420)

8. acetaldehyde dehydrogenase (acetylating), EC 1.2.1.10
   Acetaldehyde + CoA + NAD+ ⇌ Acetyl-CoA + H+ + NADH  (cytosol)
   Genes: SEEE1455_RS28895 or SEEE1455_RS41530

9. Acetyl-CoA:carbon-dioxide ligase (ADP-forming), EC 6.4.1.2
   Acetyl-CoA + Carboxybiotin-carboxyl-carrier protein → Holocarboxylase (biotin covalent bound to Lys residue of apoC) + Malonyl-CoA  (cytosol)
   Genes: SEEE1455_RS25200 and SEEE1455_RS41015

10. Pyruvate-flavodoxin oxidoreductase (EC 1.2.7.-), EC 1.2.7.1
   Acetyl-CoA + CO2 + Reduced ferredoxin ⇌ CoA + Oxidized ferredoxin + H+ + Pyruvate  (cytosol)
   Genes: SEEE1455_RS28315

11. pyruvate oxidase, EC 1.2.2.2
   H2O + Pyruvate + Ubiquinone-8 → Acetate + CO2 + Ubiquinol-8  (cytosol)
   Genes: SEEE1455_RS32160

12. acetate kinase, EC 2.7.2.1
   Acetate + ATP ⇌ Acetyl phosphate + ADP  (cytosol)
   Genes: SEEE1455_RS34470 or SEEE1455_RS40870

13. acylphosphatase (2), EC 3.6.1.7
   Acetyl phosphate + H2O → Acetate + H+ + phosphate  (cytosol)
   Genes: SEEE1455_RS40070

14. phosphotransacetylase, EC 2.3.1.8
   Acetyl-CoA + phosphate ⇌ Acetyl phosphate + CoA  (cytosol)
   Genes: SEEE1455_RS40875

15. pyruvate decarboxylase, EC 4.1.1.1
   H+ + Pyruvate → Acetaldehyde + CO2  (cytosol)
   Genes: SEEE1455_RS41235

16. L-Lactate dehydrogenase (ubiquinone), EC 1.1.2.3
   L-lactate + Ubiquinone-8 → Pyruvate + Ubiquinol-8  (cytosol)
   Genes: SEEE1455_RS38095

17. L-Lactate dehydrogenase (menaquinone), EC 1.1.2.3
   L-lactate + Menaquinone 8 → Menaquinol 8 + Pyruvate  (cytosol)
   Genes: SEEE1455_RS38095

18. Malic Enzyme (NADP), EC 1.1.1.40
   L-malate + NADP+ → CO2 + NADPH + Pyruvate  (cytosol)
   Genes: SEEE1455_RS41570

19. Methylglyoxal Synthase, EC 4.2.3.3
   Dihydroxyacetone phosphate → methylglyoxal + phosphate  (cytosol)
   Genes: SEEE1455_RS40105

20. Lactoylglutathione Lyase, EC 4.4.1.5
   Reduced glutathione + methylglyoxal → (R)-S-lactoylglutathionate(1-)  (cytosol)
   Genes: SEEE1455_RS27605

21. Hydroxyacylglutathione Hydrolase, EC 3.1.2.6
   H2O + (R)-S-lactoylglutathionate(1-) → Reduced glutathione + H+ + D-lactate  (cytosol)
   Genes: SEEE1455_RS45675

22. D-Lactate dehydrogenase irreversible, EC 1.1.2.4, 1.1.2.5
   2 Ferricytochrome c + D-lactate → 2 Ferrocytochrome C + 2 H+ + Pyruvate  (cytosol)
   Genes: SEEE1455_RS38450 or SEEE1455_RS28300

23. D-lactate dehydrogenase, EC 1.1.2.4
   D-lactate + Ubiquinone-8 → Pyruvate + Ubiquinol-8  (cytosol)
   Genes: SEEE1455_RS38450 or SEEE1455_RS28300

24. phosphoenolpyruvate carboxylase, reversible, EC 4.1.1.31
   H+ + Oxaloacetate + phosphate ⇌ CO2 + H2O + Phosphoenolpyruvate  (cytosol)
   Genes: SEEE1455_RS42920

Subsystem: Pyruvate metabolism